NAD salvage pathway V (PNC V cycle) in an organism or community that the file does not name
Subsystem of filtered-Reactions.tbl (DriesClose/Validation-PaRMMoSaHN), a genome-scale metabolic model of an organism or community that the file does not name. It holds 7 reactions and 4 genes.

reaction | equation | compartment | EC | gene rule | PMID
rxn00105_c0: ATP:nicotinamide-nucleotide adenylyltransferase | ATP + Nicotinamide ribonucleotide <-> PPi + NAD | cytosol | 2.7.7.18 | EGBHEG_25400 | -
rxn00938_c0: Nicotinamide amidohydrolase | H2O + Nicotinamide -> NH3 + Niacin | cytosol | 3.5.1.19 | EGBHEG_01880 | -
rxn01265_c0: Nicotinate D-ribonucleotide:diphosphate phosphoribosyltransferase | PRPP + Niacin -> PPi + Nicotinate ribonucleotide | cytosol | 6.3.4.21, 2.4.2.11 | EGBHEG_20395 | -
rxn02155_c0: ATP:nicotinamide-nucleotide adenylyltransferase | ATP + Nicotinate ribonucleotide <-> PPi + Deamido-NAD | cytosol | 2.7.7.18 | EGBHEG_25400 | -
rxn00138_c0: deamido-NAD+:ammonia ligase (AMP-forming) | NH3 + ATP + Deamido-NAD -> PPi + 2 H+ + NAD + AMP | cytosol | 6.3.5.1 | EGBHEG_18740 | -
rxn00190_c0: Deamido-NAD+:L-glutamine amido-ligase (AMP-forming) | H2O + ATP + L-Glutamine + Deamido-NAD -> PPi + 2 H+ + NAD + L-Glutamate + AMP | cytosol | 6.3.5.1 | EGBHEG_18740 | -
rxn08981_c0: nicotinic acid mononucleotide pyrophosphorylase | H2O + ATP + PRPP + Niacin -> PPi + Phosphate + H+ + ADP + Nicotinate ribonucleotide | cytosol | 6.3.4.21, 2.4.2.11 | EGBHEG_20395 | -

Genes: EGBHEG_25400, EGBHEG_18740, EGBHEG_01880, EGBHEG_20395